One subsystem of 1035195.3 (emmamglass/ProbioticsAndWomensHealth), a genome-scale metabolic model of Corynebacterium durum F0235: 7 reactions and 9 genes.
The model file names no subsystems; reactions are grouped by the subsystem or pathway that their identifiers have in BiGG, VMH, KEGG or MetaCyc, so a group may be only a fragment of its pathway.
The model names genes by KEGG entries, such as spib:G8759_11630. These are probably homologs, not this organism's own genes.

- R-S-Cysteinylglycine + H2O <=> R-S-Alanine + Glycine in the cytosol. Cytosol Aminopeptidase (EC 3.4.11.1, 3.4.11.2, 3.4.11.23), encoded by spib:G8759_11630 or chn:A605_11230 or cmq:B840_08530.
- Cys-Gly + H2O <=> Glycine + L-Cysteine in the cytosol. L-cysteinylglycine dipeptidase (EC 3.4.11.1, 3.4.11.2, 3.4.11.23), encoded by spib:G8759_11630 or chn:A605_11230 or cmq:B840_08530.
- ATP + L-Glutamate + L-Cysteine => gamma-Glutamylcysteine + ADP + Phosphate + H+ in the cytosol. Gamma-Glutamylcysteine Synthetase (EC 6.3.2.2), encoded by cdx:CDES_12320 or req:REQ_04660.
- Cadaverine + S-Adenosylmethioninamine <=> Aminopropylcadaverine + H+ + 5-Methylthioadenosine in the cytosol. S-adenosylmethioninamine:cadaverine 3-aminopropyltransferase (EC 2.5.1.16), encoded by chn:A605_12320.
- NADP + Isocitrate => NADPH + CO2 + 2-Oxoglutarate in the cytosol. Isocitrate Dehydrogenase (Nadp+) (EC 1.1.1.42), encoded by cmv:CMUST_03240.
- H2O2 + 2 GSH => 2 H2O + Oxidized glutathione in the cytosol. GLUTATHIONE PEROXIDASE 6 (EC 1.11.1.9), encoded by caqu:CAQU_10685.
- NADPH + H+ + Oxidized glutathione <=> NADP + 2 GSH in the cytosol. Glutathione Reductase (Nadph) (EC 1.6.4.2, 1.8.1.7), encoded by llm:llmg_2331.

Subsystem: Glutathione metabolism